AGORA2 Acinetobacter baumannii AA 014: Peptide metabolism
Organism: Acinetobacter baumannii AA 014
18 reactions and 6 genes.

reaction | equation | compartment | EC | gene rule | PMID
ALAASP1c: Hydrolysis of L-alanyl-L-aspartate | L-alanyl-L-aspartate + H2O <=> L-alanine + L-aspartate | cytosol | 3.4.11.23 | (ACINAA014_RS18635 or ACINAA014_RS20775) or ACINAA014_RS08535 or (ACINAA014_RS19535 or ACINAA014_RS20930) or ACINAA014_RS20510 | -
ALAGLN1c: Hydrolysis of L-alanyl-L-glutamine | L-alanyl-L-glutamine + H2O <=> L-alanine + L-glutamine | cytosol | 3.4.11.23 | (ACINAA014_RS20775 or ACINAA014_RS18635) or ACINAA014_RS08535 or (ACINAA014_RS20930 or ACINAA014_RS19535) or ACINAA014_RS20510 | -
ALAGLU1c: Hydrolysis of L-alanyl-L-glutamate | L-alanyl-L-glutamate + H2O <=> L-alanine + L-glutamate | cytosol | 3.4.11.23 | (ACINAA014_RS20775 or ACINAA014_RS18635) or ACINAA014_RS08535 or (ACINAA014_RS20930 or ACINAA014_RS19535) or ACINAA014_RS20510 | -
ALAGLY1c: Hydrolysis of L-alanylglycine | L-alanylglycine + H2O <=> L-alanine + Glycine | cytosol | 3.4.11.23 | (ACINAA014_RS20775 or ACINAA014_RS18635) or ACINAA014_RS08535 or (ACINAA014_RS19535 or ACINAA014_RS20930) or ACINAA014_RS20510 | -
ALAHIS1c: Hydrolysis of L-alanyl-L-histidine | L-alanyl-L-histidine + H2O <=> L-alanine + L-histidine | cytosol | 3.4.11.23 | (ACINAA014_RS20775 or ACINAA014_RS18635) or ACINAA014_RS08535 or (ACINAA014_RS19535 or ACINAA014_RS20930) or ACINAA014_RS20510 | -
ALALEU1c: Hydrolysis of L-alanyl-L-leucine | L-alanyl-L-leucine + H2O <=> L-alanine + L-leucine | cytosol | 3.4.11.23 | (ACINAA014_RS20775 or ACINAA014_RS18635) or ACINAA014_RS08535 or (ACINAA014_RS20930 or ACINAA014_RS19535) or ACINAA014_RS20510 | -
ALATHR1c: Hydrolysis of L-alanyl-L-threonine | L-alanyl-L-threonine + H2O <=> L-alanine + L-threonine | cytosol | 3.4.11.23 | (ACINAA014_RS20775 or ACINAA014_RS18635) or ACINAA014_RS08535 or (ACINAA014_RS19535 or ACINAA014_RS20930) or ACINAA014_RS20510 | -
METALA1c: Hydrolysis of L-methionyl-L-alanine | H2O + L-methionyl-L-alanine <=> L-alanine + L-methionine | cytosol | 3.4.11.23 | (ACINAA014_RS18635 or ACINAA014_RS20775) or ACINAA014_RS08535 or (ACINAA014_RS19535 or ACINAA014_RS20930) or ACINAA014_RS20510 | -
GLYMET1c: Hydrolysis of Glycyl-L-methionine | Glycyl-L-methionine + H2O <=> Glycine + L-methionine | cytosol | 3.4.11.23 | (ACINAA014_RS20775 or ACINAA014_RS18635) or ACINAA014_RS08535 or (ACINAA014_RS20930 or ACINAA014_RS19535) or ACINAA014_RS20510 | -
GLYASN1c: Hydrolysis of Glycyl-L-asparagine | Glycyl-L-asparagine + H2O <=> L-asparagine + Glycine | cytosol | 3.4.11.23 | (ACINAA014_RS20775 or ACINAA014_RS18635) or ACINAA014_RS08535 or (ACINAA014_RS19535 or ACINAA014_RS20930) or ACINAA014_RS20510 | -
GLYASP1c: Hydrolysis of Glycyl-L-aspartate | Glycyl-L-aspartate + H2O <=> L-aspartate + Glycine | cytosol | 3.4.11.23 | (ACINAA014_RS20775 or ACINAA014_RS18635) or ACINAA014_RS08535 or (ACINAA014_RS19535 or ACINAA014_RS20930) or ACINAA014_RS20510 | -
GLYGLN1c: Hydrolysis of Glycyl-L-glutamine | Glycyl-L-glutamine + H2O <=> L-glutamine + Glycine | cytosol | 3.4.11.23 | (ACINAA014_RS18635 or ACINAA014_RS20775) or ACINAA014_RS08535 or (ACINAA014_RS20930 or ACINAA014_RS19535) or ACINAA014_RS20510 | -
GLYGLU1c: Hydrolysis of Glycyl-L-glutamate | Glycyl-L-glutamate + H2O <=> L-glutamate + Glycine | cytosol | 3.4.11.23 | (ACINAA014_RS20775 or ACINAA014_RS18635) or ACINAA014_RS08535 or (ACINAA014_RS19535 or ACINAA014_RS20930) or ACINAA014_RS20510 | -
GLYLEUHYDROc: Hydrolysis of Glycylleucine | Glycylleucine + H2O <=> Glycine + L-leucine | cytosol | 3.4.11.2 | (ACINAA014_RS20775 or ACINAA014_RS18635) or ACINAA014_RS08535 or (ACINAA014_RS19535 or ACINAA014_RS20930) or ACINAA014_RS20510 | -
GLYPHEHYc: Hydrolysis of Glycylphenylalanine | Glycylphenylalanine + H2O <=> Glycine + L-phenylalanine | cytosol | 3.4.11.2 | (ACINAA014_RS18635 or ACINAA014_RS20775) or ACINAA014_RS08535 or (ACINAA014_RS20930 or ACINAA014_RS19535) or ACINAA014_RS20510 | -
GLYPROPRO1c: Hydrolysis of Prolylglycine | Glycylproline + H2O <=> Glycine + L-proline | cytosol | 3.4.13.18 | (ACINAA014_RS18635 or ACINAA014_RS20775) or ACINAA014_RS08535 or (ACINAA014_RS19535 or ACINAA014_RS20930) or ACINAA014_RS20510 | -
GLYTYR1c: Hydrolysis of Glycyl-L-tyrosine | Glycyl-L-tyrosine + H2O <=> Glycine + L-tyrosine | cytosol | 3.4.11.23 | (ACINAA014_RS20775 or ACINAA014_RS18635) or ACINAA014_RS08535 or (ACINAA014_RS20930 or ACINAA014_RS19535) or ACINAA014_RS20510 | -
AMPTASEGC: Gly-Cys aminopeptidase | Gly-Cys + H2O => L-cysteine + Glycine | cytosol | - | (ACINAA014_RS18635 or ACINAA014_RS20775) or ACINAA014_RS08535 or (ACINAA014_RS20930 or ACINAA014_RS19535) or ACINAA014_RS20510 | -

Genes: ACINAA014_RS18635, ACINAA014_RS20775, ACINAA014_RS08535, ACINAA014_RS19535, ACINAA014_RS20930, ACINAA014_RS20510